Homo sapiens (SystemsBioinformatics/ecmtool), a genome-scale metabolic model of Homo sapiens: subsystems with one or two reactions

Arginine and Proline Metabolism
- S-Adenosyl-L-methionine + H+ => S-Adenosylmethioninamine + CO2 in the cytosol. Adenosylmethionine decarboxylase (EC 4.1.1.50), encoded by AMD1 [Amd1_AT1].
- 5-Methylthioadenosine + Phosphate => 5-Methylthio-5-deoxy-D-ribose 1-phosphate + Adenine in the cytosol. 5  methylthioadenosine phosphorylase (EC 2.4.2.28), encoded by MTAP [Mtap_AT1].

ROS Detoxification
- 2 Hydrogen peroxide => 2 H2O + O2 in the cytosol. Catalase (EC 1.11.1.21, 1.11.1.6), encoded by CAT [Cat_AT1].

Glutamate metabolism
- ATP C10H12N5O13P3 + L-Glutamate + Ammonium => ADP C10H12N5O10P2 + L-Glutamine + H+ + Phosphate in the cytosol. Glutamine synthetase (EC 6.3.1.2), encoded by GLUL [Glul_AT1].
- Oxidized glutathione + H+ + Nicotinamide adenine dinucleotide phosphate - reduced => 2 Reduced glutathione + Nicotinamide adenine dinucleotide phosphate in the cytosol. Glutathione oxidoreductase (EC 1.8.1.7), encoded by GSR [Gsr_AT2].

Ascorbate and Aldarate Metabolism
- Dehydroascorbate + 2 Reduced glutathione => L-Ascorbate + Oxidized glutathione in the cytosol. Glutathione dehydrogenase (dehydroascorbate reductase) (EC 1.8.5.1), no gene assigned.

Miscellaneous
- CO2 + H2O <=> H+ + Bicarbonate in the cytosol. HCO3 equilibration reaction (EC 4.2.1.1), encoded by CA2 [Ca2_AT1] or CA1 [Ca1_AT1] or CA3 [Ca3_AT1].

Eicosanoid Metabolism
- H2O + Leukotriene A4 cytosol => Leukotriene B4(1-) in the cytosol. Leukotriene A-4 hydrolase (EC 3.3.2.6), encoded by LTA4H [Lta4h_AT1].

Pyrimidine Catabolism
- H2O + UMP C9H11N2O9P => Phosphate + Uridine in the cytosol. 5'-nucleotidase (UMP) (EC 3.1.3.5), encoded by NT5C3A [Nt5C3_AT1].

Pyrimidine Biosynthesis
- H+ + Orotidine 5'-phosphate => CO2 + UMP C9H11N2O9P in the cytosol. Orotidine-5'-phosphate decarboxylase (EC 4.1.1.23), encoded by UMPS [Umps_AT1].
- Orotidine 5'-phosphate + Diphosphate <=> Orotate C5H3N2O4 + 5-Phospho-alpha-D-ribose 1-diphosphate in the cytosol. Orotate phosphoribosyltransferase (EC 2.4.2.10), encoded by UMPS [Umps_AT1].

Phenylalanine metabolism
- 2-Oxoglutarate + L-Phenylalanine <=> L-Glutamate + Phenylpyruvate in the cytosol. Phenylalanine transaminase (EC 2.6.1.1, 2.6.1.42, 2.6.1.5, 2.6.1.57, 2.6.1.58, 2.6.1.9), encoded by GOT1 [Got1_AT1].

Oxidative Phosphorylation
- H2O + Diphosphate => H+ + 2 Phosphate in the cytosol. Inorganic diphosphatase (EC 3.6.1.1), encoded by PPA2 [Ppa2_AT3] or PPA2 [Ppa2_AT1] or PPA2 [Ppa2_AT2] or PPA2 [Ppa2_AT4].

Starch and Sucrose Metabolism
- H2O + 2 Nicotinamide adenine dinucleotide + UDPglucose => 3 H+ + 2 Nicotinamide adenine dinucleotide - reduced + UDP-D-glucuronate in the cytosol. UDPglucose 6-dehydrogenase (EC 1.1.1.22), encoded by UGDH [Ugdh_AT1].